TCA cycle IV (2-oxoglutarate decarboxylase) in an organism or community that the file does not name
Subsystem of C_acetobutylicum (DriesClose/Validation-PaRMMoSaHN), a genome-scale metabolic model of an organism or community that the file does not name. It holds 26 reactions and 10 genes.

1. acetyl-CoA:oxaloacetate C-acetyltransferase (thioester-hydrolysing) (rxn00256_c0), EC 2.3.3.3, 2.3.3.16, 2.3.3.1, 4.1.3.7
   H2O + Acetyl-CoA + Oxaloacetate => H+ + CoA + Citrate  (cytosol)
   Genes: BCPNCO_05135
   KEGG R00351; MetaNetX MNXR96920

2. citrate hydroxymutase (rxn00973_c0), EC 4.2.1.3, 4.2.1.4
   Citrate <=> Isocitrate  (cytosol)
   Genes: BCPNCO_05140
   KEGG R01324; MetaNetX MNXR95384

3. Isocitrate:NADP+ oxidoreductase (decarboxylating) (rxn00198_c0), EC 1.1.1.42
   NADP + Isocitrate => CO2 + 2-Oxoglutarate + NADPH  (cytosol)
   Genes: BCPNCO_05145
   KEGG R00267; MetaNetX MNXR100781

4. 2-Oxoglutarate carboxy-lyase (rxn00203_c0), EC 4.1.1.71
   H+ + 2-Oxoglutarate => CO2 + 4-Oxobutanoate  (cytosol)
   Genes: BCPNCO_16165 or BCPNCO_18665
   KEGG R00272; MetaNetX MNXR102243

5. Succinate-semialdehyde:NADP+ oxidoreductase (rxn00509_c0), EC 1.2.1.79
   H2O + NADP + 4-Oxobutanoate => 2 H+ + NADPH + Succinate  (cytosol)
   Genes: BCPNCO_18690
   KEGG R00714; MetaNetX MNXR104541

6. fumarate reductase complex (i.e. FRD, involved in anaerobic respiration, repressed in aerobic respiration) (rxn09272_c0), EC 1.3.5.1
   Succinate + Ubiquinone-8 => Fumarate + Ubiquinol-8  (cytosol)
   Genes: BCPNCO_05410

7. (S)-malate hydro-lyase (fumarate-forming) (rxn00799_c0), EC 4.2.1.2
   L-Malate <=> H2O + Fumarate  (cytosol)
   Genes: BCPNCO_01520 or BCPNCO_08550
   KEGG R01082; MetaNetX MNXR99705

8. fumarate reductase (rxn08527_c0), EC 1.3.5.1
   Fumarate + Menaquinol 8 => Succinate + Menaquinone 8  (cytosol)
   Genes: BCPNCO_00580

9. Succinic dehydrogenase (rxn09417_c0), EC 1.3.5.1
   Succinate + Ubiquinone-6 => Fumarate + Ubiquinol-6  (cytosol)
   Genes: BCPNCO_05410

10. fumarate reductase (rxn08528_c0), EC 1.3.5.1
   Fumarate + 2-Demethylmenaquinol 8 => Succinate + 2-Demethylmenaquinone 8  (cytosol)
   Genes: BCPNCO_00580

11. succinate dehydrogenase (menaquinol 7:0 proton) (rxn13706_c0), EC 1.3.5.1
   Fumarate [cytosol] + mql7 [extracellular space] <=> Succinate [cytosol] + Menaquinone 7 [extracellular space]
   Genes: BCPNCO_00580

12. succinate dehydrogenase (methylmenaquinol 7: 0proton) (rxn13707_c0), EC 1.3.5.1
   Fumarate [cytosol] + methymenaquinol 7 [extracellular space] => Succinate [cytosol] + methylmenaquinone 7 [extracellular space]
   Genes: BCPNCO_00580

13. menaquinone biosynthesis protein-related (rxn04675_c0), EC 4.1.1.71
   H+ + 2-Oxoglutarate + Isochorismate => CO2 + Pyruvate + SHCHC  (cytosol)
   Genes: BCPNCO_16165 or BCPNCO_18665

14. Isocitrate:NADP+ oxidoreductase (decarboxylating) (rxn01387_c0), EC 1.1.1.42
   NADP + Isocitrate <=> H+ + NADPH + Oxalosuccinate  (cytosol)
   Genes: BCPNCO_05145
   KEGG R01899; MetaNetX MNXR105340

15. oxalosuccinate carboxy-lyase (2-oxoglutarate-forming) (rxn00199_c0), EC 1.1.1.42
   H+ + Oxalosuccinate => CO2 + 2-Oxoglutarate  (cytosol)
   Genes: BCPNCO_05145
   KEGG R00268; MetaNetX MNXR105305

16. Isocitrate:NADP+ oxidoreductase (rxn15278_c0), EC 1.1.1.42
   NADP + D-threo-Isocitric acid <=> H+ + NADPH + Oxalosuccinate  (cytosol)
   Genes: BCPNCO_05145

17. Isocitrate:NADP+ oxidoreductase (rxn15279_c0), EC 1.1.1.42
   NADP + D-erythro-Isocitric acid <=> H+ + NADPH + Oxalosuccinate  (cytosol)
   Genes: BCPNCO_05145

18. isocitrate hydro-lyase (cis-aconitate-forming) (rxn01388_c0), EC 4.2.1.3, 4.2.1.4
   Isocitrate <=> H2O + cis-Aconitate  (cytosol)
   Genes: BCPNCO_05140
   KEGG R01900; MetaNetX MNXR95387

19. citrate hydro-lyase (cis-aconitate-forming) (rxn00974_c0), EC 4.2.1.3, 4.2.1.4
   Citrate <=> H2O + cis-Aconitate  (cytosol)
   Genes: BCPNCO_05140
   KEGG R01325; MetaNetX MNXR95386

20. isocitrate hydro-lyase (cis-aconitate-forming) (rxn15280_c0), EC 4.2.1.3, 4.2.1.4
   D-threo-Isocitric acid <=> H2O + cis-Aconitate  (cytosol)
   Genes: BCPNCO_05140

21. isocitrate hydro-lyase (cis-aconitate-forming) (rxn15281_c0), EC 4.2.1.3, 4.2.1.4
   D-erythro-Isocitric acid <=> H2O + cis-Aconitate  (cytosol)
   Genes: BCPNCO_05140

22. citrate hydroxymutase (rxn15171_c0), EC 4.2.1.3, 4.2.1.4
   Citrate <=> D-threo-Isocitric acid  (cytosol)
   Genes: BCPNCO_05140

23. Isocitrate:NADP+ oxidoreductase (decarboxylating) (rxn15022_c0), EC 1.1.1.42
   NADP + D-threo-Isocitric acid => CO2 + 2-Oxoglutarate + NADPH  (cytosol)
   Genes: BCPNCO_05145

24. citrate hydroxymutase (rxn15172_c0), EC 4.2.1.3, 4.2.1.4
   Citrate <=> D-erythro-Isocitric acid  (cytosol)
   Genes: BCPNCO_05140

25. Isocitrate:NADP+ oxidoreductase (decarboxylating) (rxn15023_c0), EC 1.1.1.42
   NADP + D-erythro-Isocitric acid => CO2 + 2-Oxoglutarate + NADPH  (cytosol)
   Genes: BCPNCO_05145

26. alpha-ketoglutarate decarboxylase (rxn00442_c0), EC 4.1.1.71
   CO2 + Succinatesemialdehyde-thiamindiphosphateanion => H+ + TPP + 2-Oxoglutarate  (cytosol)
   Genes: BCPNCO_16165 or BCPNCO_18665